Pathway: Pantothenate and CoA biosynthesis - Corynebacterium pseudotuberculosis 316
KEGG pathway cpg00770
Organism: Corynebacterium pseudotuberculosis 316 (Prokaryotes > Bacteria > Actinomycetota > Corynebacterium)
Genes are placed on KEGG's reference pathway by orthology. The organism may not use every step.
Class: Metabolism > Metabolism of cofactors and vitamins

[Coenzyme A biosynthesis, pantothenate => CoA (module M00120, complete in this genome)]
1. Pantothenate => D-4'-Phosphopantothenate. ATP + Pantothenate <=> ADP + D-4'-Phosphopantothenate (R03018, EC 2.7.1.33). Catalysed by type I pantothenate kinase: CP316_03790.
2. D-4'-Phosphopantothenate => (R)-4'-Phosphopantothenoyl-L-cysteine. CTP + D-4'-Phosphopantothenate + L-Cysteine <=> CMP + Diphosphate + (R)-4'-Phosphopantothenoyl-L-cysteine (R04231, EC 6.3.2.5). Catalysed by phosphopantothenoylcysteine decarboxylase / phosphopantothenate---cysteine ligase: coaBC (CP316_05815).
3. (R)-4'-Phosphopantothenoyl-L-cysteine => Pantetheine 4'-phosphate. (R)-4'-Phosphopantothenoyl-L-cysteine <=> Pantetheine 4'-phosphate + CO2 (R03269, EC 4.1.1.36). Catalysed by phosphopantothenoylcysteine decarboxylase / phosphopantothenate---cysteine ligase: coaBC.
4. Pantetheine 4'-phosphate <=> Dephospho-CoA. ATP + Pantetheine 4'-phosphate <=> Diphosphate + Dephospho-CoA (R03035, EC 2.7.7.3). Catalysed by pantetheine-phosphate adenylyltransferase: coaD (CP316_04780).
5. Dephospho-CoA => CoA. ATP + Dephospho-CoA <=> ADP + CoA (R00130, EC 2.7.1.24). Catalysed by dephospho-CoA kinase: CP316_04865.

[Pantothenate biosynthesis, valine/L-aspartate => pantothenate (module M00119, partly present)]
1. L-Valine <=> 3-Methyl-2-oxobutanoic acid. L-Valine + 2-Oxoglutarate <=> 3-Methyl-2-oxobutanoic acid + L-Glutamate (R01214, EC 2.6.1.42). Catalysed by branched-chain amino acid aminotransferase: CP316_07385.
2. 3-Methyl-2-oxobutanoic acid => 2-Dehydropantoate. Reaction R01226. No gene is listed for this step.
3. 2-Dehydropantoate <=> (R)-Pantoate. (R)-Pantoate + NADP+ <=> 2-Dehydropantoate + NADPH + H+ (R02472, EC 1.1.1.169). Catalysed by 2-dehydropantoate 2-reductase: CP316_03925.
4. New starting compound: L-Aspartate => beta-Alanine. Reaction R00489. No gene is listed for this step.
5. (R)-Pantoate + beta-Alanine => Pantothenate. ATP + (R)-Pantoate + beta-Alanine <=> AMP + Diphosphate + Pantothenate (R02473, EC 6.3.2.1). Catalysed by pantoate--beta-alanine ligase: CP316_09245.

[Further reactions]
* CoA + Apo-[acyl-carrier protein] => Acyl-carrier protein + Adenosine 3',5'-bisphosphate. CoA + Apo-[acyl-carrier protein] <=> Adenosine 3',5'-bisphosphate + Acyl-carrier protein (R01625, EC 2.7.8.7). Catalysed by holo-[acyl-carrier protein] synthase: CP316_08400; enterobactin synthetase component D / holo-[acyl-carrier protein] synthase: CP316_06590.
* Acyl-carrier protein => Pantetheine 4'-phosphate + Apo-[acyl-carrier protein]. Acyl-carrier protein + H2O <=> Pantetheine 4'-phosphate + Apo-[acyl-carrier protein] (R01623, EC 3.1.4.14). Catalysed by [acyl-carrier-protein] phosphodiesterase: CP316_06595.
* Pyruvate => (S)-2-Acetolactate. (S)-2-Acetolactate + CO2 <=> 2 Pyruvate (R00226, EC 2.2.1.6). Catalysed by acetolactate synthase I/II/III large subunit: CP316_04610; acetolactate synthase I/III small subunit: ilvN (CP316_04615).
* (S)-2-Acetolactate => (R)-2,3-Dihydroxy-3-methylbutanoate. (R)-2,3-Dihydroxy-3-methylbutanoate + NADP+ <=> (S)-2-Acetolactate + NADPH + H+ (R04439, EC 1.1.1.86). Catalysed by ketol-acid reductoisomerase: ilvC (CP316_04620).
* (R)-2,3-Dihydroxy-3-methylbutanoate => 3-Methyl-2-oxobutanoic acid. (R)-2,3-Dihydroxy-3-methylbutanoate <=> 3-Methyl-2-oxobutanoic acid + H2O (R04441, EC 4.2.1.9). Catalysed by dihydroxy-acid dehydratase: ilvD (CP316_04595).
* Pantetheine => Pantetheine 4'-phosphate. ATP + Pantetheine <=> ADP + Pantetheine 4'-phosphate (R02971, EC 2.7.1.33). Catalysed by type I pantothenate kinase: CP316_03790.
* N-((R)-Pantothenoyl)-L-cysteine => (R)-4'-Phosphopantothenoyl-L-cysteine. ATP + N-((R)-Pantothenoyl)-L-cysteine <=> ADP + (R)-4'-Phosphopantothenoyl-L-cysteine (R04391, EC 2.7.1.33). Catalysed by type I pantothenate kinase: CP316_03790.

[Other genes on the map]
* /: holo-[acyl-carrier protein] synthase [EC:6.3.2.14 2.7.8.7]

[Modules complete in this genome]
* Valine/isoleucine biosynthesis, pyruvate => valine / 2-oxobutanoate => isoleucine (M00019)
* Coenzyme A biosynthesis, pantothenate => CoA (M00120)
